One subsystem of SRR22360824_bin.10 (ParkinsonLab/Chicken_microbiome), a genome-scale metabolic model of an organism or community that the file does not name: 19 reactions and 6 genes.

1. Succinyl-CoA:acetyl-CoA C-acyltransferase, EC 2.3.1.9, 2.3.1.16
   CoA + 3-Oxoadipyl-CoA => Acetyl-CoA + Succinyl-CoA  (cytosol)
   Genes: k141_117222_11091_12248 or k141_52330_4330_3146 or k141_52330_5546_4359 or k141_97596_1155_2339

2. acetyl-CoA:propanoyl-CoA 2-C-acetyltransferase, EC 2.3.1.9, 2.3.1.16
   Acetyl-CoA + Propionyl-CoA <=> CoA + 2-Methylacetoacetyl-CoA  (cytosol)
   Genes: k141_117222_11091_12248 or k141_52330_5549_4359 or k141_52330_4330_3146 or k141_97596_1155_2339

3. butanoyl-CoA:acetyl-CoA C-butanoyltransferase, EC 2.3.1.9, 2.3.1.16
   Acetyl-CoA + Butyryl-CoA <=> CoA + 3-Oxohexanoyl-CoA  (cytosol)
   Genes: k141_117222_11094_12245 or k141_52330_5549_4359 or k141_52330_4330_3146 or k141_97596_1155_2339

4. Octanoyl-CoA:acetyl-CoA C-acyltransferase, EC 2.3.1.9, 2.3.1.16
   Acetyl-CoA + Octanoyl-CoA <=> CoA + 3-Oxodecanoyl-CoA  (cytosol)
   Genes: k141_117222_11091_12248 or k141_52330_5549_4359 or k141_52330_4330_3146 or k141_97596_1155_2339

5. myristoyl-CoA:acetylCoA C-myristoyltransferase, EC 2.3.1.9, 2.3.1.16
   Acetyl-CoA + Myristoyl-CoA <=> CoA + 3-Oxopalmitoyl-CoA  (cytosol)
   Genes: k141_117222_11091_12248 or k141_52330_5549_4359 or k141_52330_4330_3146 or k141_97596_1155_2339

6. Decanoyl-CoA:acetyl-CoA C-acyltransferase, EC 2.3.1.9, 2.3.1.16
   Acetyl-CoA + Decanoyl-CoA <=> CoA + 3-Oxododecanoyl-CoA  (cytosol)
   Genes: k141_117222_11091_12248 or k141_52330_5549_4359 or k141_52330_4330_3146 or k141_97596_1155_2339

7. Hexanoyl-CoA:acetyl-CoA C-acyltransferase, EC 2.3.1.9, 2.3.1.16
   Acetyl-CoA + Hexanoyl-CoA <=> CoA + 3-Oxooctanoyl-CoA  (cytosol)
   Genes: k141_117222_11091_12248 or k141_52330_5549_4359 or k141_52330_4330_3146 or k141_97596_1155_2339

8. rxn03796, EC 2.3.1.9, 2.3.1.16
   CoA + Benzoyl acetyl-CoA <=> H+ + Acetyl-CoA + Benzoyl-CoA  (cytosol)
   Genes: k141_117222_11091_12248 or k141_52330_5549_4359 or k141_52330_4330_3146 or k141_97596_1155_2339

9. Acyl-CoA:acetyl-CoA C-acyltransferase, EC 2.3.1.9, 2.3.1.16
   Acetyl-CoA + Acyl-CoA <=> CoA + 3-Oxoacyl-CoA  (cytosol)
   Genes: k141_117222_11091_12248 or k141_52330_5549_4359 or k141_52330_4330_3146 or k141_97596_1155_2339

10. Lauroyl-CoA:acetyl-CoA C-acyltransferase, EC 2.3.1.9, 2.3.1.16
   Acetyl-CoA + Lauroyl-CoA <=> CoA + 3-Oxotetradecanoyl-CoA  (cytosol)
   Genes: k141_117222_11091_12248 or k141_52330_5549_4359 or k141_52330_4330_3146 or k141_97596_1155_2339

11. rxn07681, EC 2.3.1.9, 2.3.1.16
   Acetyl-CoA + OPC6-CoA <=> CoA + 3-Oxo-OPC8-CoA  (cytosol)
   Genes: k141_117222_11091_12248 or k141_52330_5549_4359 or k141_52330_4330_3146 or k141_97596_1155_2339

12. rxn07685, EC 2.3.1.9, 2.3.1.16
   Acetyl-CoA + OPC4-CoA <=> CoA + 3-Oxo-OPC6-CoA  (cytosol)
   Genes: k141_117222_11091_12248 or k141_52330_5549_4359 or k141_52330_4330_3146 or k141_97596_1155_2339

13. rxn07689, EC 2.3.1.9, 2.3.1.16
   Acetyl-CoA + (+)-7-Isojasmonic acid CoA <=> CoA + 3-Oxo-OPC4-CoA  (cytosol)
   Genes: k141_117222_11091_12248 or k141_52330_5549_4359 or k141_52330_4330_3146 or k141_97596_1155_2339

14. rxn07727, EC 2.3.1.9, 2.3.1.16
   Acetyl-CoA + (4Z,7Z,10Z,13Z,16Z,19Z)-Docosahexaenoyl-CoA <=> CoA + (6Z,9Z,12Z,15Z,18Z,21Z)-3-Oxotetracosahexa-6,9,12,15,18,21-enoyl-CoA  (cytosol)
   Genes: k141_117222_11091_12248 or k141_52330_5549_4359 or k141_52330_4330_3146 or k141_97596_1155_2339

15. rxn07743, EC 2.3.1.9, 2.3.1.16
   Acetyl-CoA + (4Z,7Z,10Z,13Z,16Z)-Docosapentaenoyl-CoA <=> CoA + (6Z,9Z,12Z,15Z,18Z)-3-Oxotetracosapenta-6,9,12,15,18-enoyl-CoA  (cytosol)
   Genes: k141_117222_11091_12248 or k141_52330_5549_4359 or k141_52330_4330_3146 or k141_97596_1155_2339

16. 7-methyl-3-oxo-6-octenoyl-CoA:acetyl-CoA C-acyltransferase, EC 2.3.1.9, 2.3.1.16
   CoA + 7-Methyl-3-oxo-6-octenoyl-CoA <=> Acetyl-CoA + 5-Methylhex-4-enoyl-CoA  (cytosol)
   Genes: k141_117222_11091_12248 or k141_52330_5549_4359 or k141_52330_4330_3146 or k141_97596_1155_2339

17. 3-methylcrotonyl-CoA:acetyl-CoA C-acyltransferase, EC 2.3.1.9, 2.3.1.16
   CoA + 5-Methyl-3-oxo-4-hexenoyl-CoA <=> H+ + Acetyl-CoA + Dimethylacryloyl-CoA  (cytosol)
   Genes: k141_117222_11091_12248 or k141_52330_5549_4359 or k141_52330_4330_3146 or k141_97596_1155_2339

18. acetyl-CoA C-acyltransferase, putative / 3-ketoacyl-CoA thiolase, putative, EC 2.3.1.9, 2.3.1.16
   CoA + 3alpha,7alpha-Dihydroxy-5beta-24-oxocholestanoyl-CoA => Propionyl-CoA + Chenodeoxyglycocholoyl-CoA  (cytosol)
   Genes: k141_117222_11091_12248 or k141_52330_5549_4359 or k141_52330_4330_3146 or k141_97596_1155_2339

19. 3-ketoacyl-CoA thiolase, EC 2.3.1.9, 2.3.1.16
   CoA + 3-Oxostearoyl-CoA => H+ + Acetyl-CoA + Palmitoyl-CoA  (cytosol)
   Genes: k141_117222_11091_12248 or k141_52330_5549_4359 or k141_52330_4330_3146 or k141_97596_1155_2339

Subsystem: ethylbenzene degradation (anaerobic)